Cardiolipin Biosynthesis CL(a-15:0/18:0/a-25:0/a-25:0) (SMP0239820)

Organism: Homo sapiens
Category: Metabolite Pathway / Metabolic

Summary
Cardiolipin (CL) is an important component of the inner mitochondrial membrane where it constitutes about 20% of the total lipid composition. It is essential for the optimal function of numerous enzymes that are involved in mitochondrial energy metabolism (Wikipedia). Cardiolipin biosynthesis occurs mainly in the mitochondria, but there also exists an alternative synthesis route for CDP-diacylglycerol that takes place in the endoplasmic reticulum. This second route may supplement this pathway. All membrane-localized enzymes are coloured dark green in the image. First, dihydroxyacetone phosphate (or glycerone phosphate) from glycolysis is used by the cytosolic enzyme glycerol-3-phosphate dehydrogenase [NAD(+)] to synthesize sn-glycerol 3-phosphate. Second, the mitochondrial outer membrane enzyme glycerol-3-phosphate acyltransferase esterifies an acyl-group to the sn-1 position of sn-glycerol 3-phosphate to form 1-acyl-sn-glycerol 3-phosphate (lysophosphatidic acid or LPA). Third, the enzyme 1-acyl-sn-glycerol-3-phosphate acyltransferase converts LPA into phosphatidic acid (PA or 1,2-diacyl-sn-glycerol 3-phosphate) by esterifying an acyl-group to the sn-2 position of the glycerol backbone. PA is then transferred to the inner mitochondrial membrane to continue cardiolipin synthesis. Fourth, magnesium-dependent phosphatidate cytidylyltransferase catalyzes the conversion of PA into CDP-diacylglycerol. Fifth, CDP-diacylglycerol--glycerol-3-phosphate 3-phosphatidyltransferase synthesizes phosphatidylglycerophosphate (PGP). Sixth, phosphatidylglycerophosphatase and protein-tyrosine phosphatase dephosphorylates PGP to form phosphatidylglycerol (PG). Last, cardiolipin synthase catalyzes the synthesis of cardiolipin by transferring a phosphatidyl group from a second CDP-diacylglycerol to PG. It requires a divalent metal cation cofactor.

Reactions among these elements
1. Dihydroxyacetone phosphate + NADH => Glycerol 3-phosphate + NAD; catalyst: Glycerol-3-phosphate dehydrogenase [NAD(+)], cytoplasmic (GPD1)

Proteins
Glycerol-3-phosphate dehydrogenase [NAD(+)], cytoplasmic (GPD1, P21695); 1-Acyl-sn-glycerol-3-phosphate acyltransferase epsilon (AGPAT5, Q9NUQ2); Phosphatidate cytidylyltransferase 2 (CDS2, O95674); CDP-diacylglycerol--glycerol-3-phosphate 3-phosphatidyltransferase, mitochondrial (PGS1, Q32NB8); Phosphatidylglycerophosphatase and protein-tyrosine phosphatase 1 (PTPMT1, Q8WUK0); Cardiolipin synthase (CRLS1, Q9UJA2); Glycerol-3-phosphate acyltransferase

Genes in the diagram
GPAM

Metabolites
Anteisopentadecanoyl-CoA; CDP-DG(a-25:0/a-25:0); Coenzyme A; Cytidine monophosphate; Cytidine triphosphate; Dihydroxyacetone phosphate; Glycerol 3-phosphate; Hydrogen Ion; NAD; NADH; PG(16:0/16:0); Phosphate; Pyrophosphate; Stearoyl-CoA; Water

References
PMID 16678169, PMID 21173190, PMID 22409430, PMID 18238778, PMID 16460752, PMID 24549054, PMID 7772607, PMID 14702039, PMID 17974005